1290428.3 (emmamglass/PATHGENN): Purine metabolism
Organism: Rickettsia prowazekii str. Breinl
31 reactions and 25 genes.
The model file names no subsystems; reactions are grouped by the subsystem or pathway that their identifiers have in BiGG, VMH, KEGG or MetaCyc, so a group may be only a fragment of its pathway.
Gene identifiers with a prefix, such as lfs:HFV01_24045, appear to be sequence matches in KEGG and can belong to other species.

reaction | equation | compartment | EC | gene rule | PMID
Adenylate Cyclase, Nucleus | ATP -> PPi + cAMP + H+ | cytosol | 4.6.1.1 | lfs:HFV01_24045 or aol:S58_15540 or arp:NIES39_E02730 or lep:Lepto7376_4199 | -
Guanylate Cyclase, Nucleus | GTP -> cGMP + PPi + H+ | cytosol | 4.6.1.1, 4.6.1.2 | lfs:HFV01_24045 or aol:S58_15540 or arp:NIES39_E02730 or lep:Lepto7376_4199 | -
Phosphoribosylaminoimidazole-Succinocarboxamide Synthetase | L-Aspartate + 5'-Phosphoribosyl-4-carboxy-5-aminoimidazole + ATP -> SAICAR + ADP + Phosphate + 2 H+ | cytosol | 6.3.2.6 | rpl:H375_4000 | -
Gtp Diphosphokinase | ATP + GTP <-> Guanosine 5'-triphosphate,3'-diphosphate + AMP + 2 H+ | cytosol | 2.7.6.5 | kon:CONE_0723 | -
Guanosine-5'-Triphosphate,3'-Diphosphate Pyrophosphatase | H2O + Guanosine 5'-triphosphate,3'-diphosphate -> Guanosine 3',5'-bis(diphosphate) + Phosphate + H+ | cytosol | 3.6.1.11, 3.6.1.40 | rpr:RP294 or tid:Thein_0147 | -
Guanosine-3',5'-bis(diphosphate) 3'-pyrophosphohydrolase | H2O + Guanosine 3',5'-bis(diphosphate) -> PPi + GDP | cytosol | 3.1.7.2 | ras:RAS_09100 or rfe:RF_0438 | -
Atp:Damp Phosphotransferase | dAMP + ATP + H+ <-> dADP + ADP | cytosol | 2.7.4.11, 2.7.4.3 | rpr:RP638 | -
Dadp Phosphotransferase | ATP + dADP <-> dATP + ADP | cytosol | 2.7.4.6 | rpw:M9W_00260 | -
2'-Deoxyadenosine 5'-diphosphate:oxidized-thioredoxin | ADP + trdrd <-> H2O + dADP + trdox | cytosol | 1.17.4.1 | rpr:RP512 or rpr:RP513 | -
2'-Deoxyguanosine 5'-diphosphate:oxidized-thioredoxin | GDP + trdrd <-> H2O + dGDP + trdox | cytosol | 1.17.4.1 | rpr:RP512 or rpr:RP513 | -
Dgdp Phosphotransferase | dGDP + ATP <-> dGTP + ADP | cytosol | 2.7.4.6 | rpw:M9W_00260 | -
dGTP triphosphohydrolase | H2O + dGTP <-> Deoxyguanosine + H+ + Triphosphate | cytosol | 3.1.5.1 | rpr:RP064 | -
2'-Deoxyguanosine 5'-triphosphate diphosphohydrolase | H2O + dGTP -> PPi + 2 H+ + dGMP | cytosol | 3.6.1.-, 3.6.1.19 | cst:CLOST_0588 | -
Dgmp Phosphotransferase | dGMP + ATP + H+ <-> ADP + dGDP | cytosol | 2.7.4.12, 2.7.4.8 | rpr:RP765 | -
Adenylokinase | ATP + AMP + H+ <-> 2 ADP | cytosol | 2.7.4.3 | rpr:RP638 | -
Sulfate Adenylyltransferase | APS + PPi -> Sulfate + ATP | cytosol | 2.7.7.4 | pmob:HG718_01310 or brc:BCCGELA001_32535 or sno:Snov_3279 or mpri:MP3633_1963 | -
Adenylylsulfate Kinase | ATP + APS <-> 3-phosphoadenylylsulfate + ADP + H+ | cytosol | 2.7.1.25 | pmob:HG718_01310 or brc:BCCGELA001_32535 or sno:Snov_3279 | -
ATP:IDP phosphotransferase | IDP + ATP <-> ITP + ADP | cytosol | 2.7.4.6 | rpw:M9W_00260 | -
Inosine 5'-triphosphate pyrophosphohydrolase | H2O + ITP -> IMP + PPi + 2 H+ | cytosol | 3.6.1.-, 3.6.1.19, 3.6.1.8 | cst:CLOST_0588 | -
ATP:ADP phosphatransferase | -> | several | - | rpw:M9W_00260 | - Closed in the default model.
Gdp Phosphotransferase | GDP + ATP <-> ADP + GTP | cytosol | 2.7.4.6 | rpw:M9W_00260 | -
Atp:Didp Phosphotransferase | dIDP + ATP <-> dITP + ADP | cytosol | 2.7.4.6 | rpw:M9W_00260 | -
2'-Deoxyinosine-5'-triphosphate pyrophosphohydrolase | H2O + dITP -> dIMP + PPi + 2 H+ | cytosol | 3.6.1.-, 3.6.1.19 | cst:CLOST_0588 | -
Guanine Deaminase | H2O + H+ + Guanine -> XAN + NH3 | cytosol | 3.5.4.3 | rru:Rru_A0650 | -
XTP pyrophosphohydrolase | XTP + H2O -> XMP + PPi + 2 H+ | cytosol | 3.6.1.-, 3.6.1.19, 3.6.1.66 | cst:CLOST_0588 | -
GTP diphosphohydrolase (diphosphate-forming) | H2O + GTP -> PPi + 2 H+ + GMP | cytosol | 3.6.1.19, 3.6.1.8 | cst:CLOST_0588 | -
Guanylate Kinase | GMP + ATP + H+ <-> ADP + GDP | cytosol | 2.7.4.8 | rpr:RP765 | -
APS:ATP adenylyltransferase | ATP + APS -> Sulfate + H+ + AppppA | cytosol | 2.7.7.53 | suli:C1J05_04215 | -
P1,P4-Bis(5'-Adenosyl)-Tetraphosphate Adenylohydrolase | AppppA + H2O <-> ATP + AMP + H+ | cytosol | 3.6.1.17, 3.6.1.61 | mhd:Marky_0630 | -
ADP:ATP adenylyltransferase | ATP + ADP -> Phosphate + H+ + AppppA | cytosol | 2.7.7.53 | suli:C1J05_04215 | -
3.6.4.9-RXN | H2O + ATP -> ADP + Phosphate + H+ | cytosol | 3.6.1.15, 3.6.1.3, 3.6.1.5 | tim:GMBLW1_08140 | -

Genes: mhd:Marky_0630, lfs:HFV01_24045, aol:S58_15540, arp:NIES39_E02730, lep:Lepto7376_4199, rpl:H375_4000, kon:CONE_0723, rpr:RP638, pmob:HG718_01310, brc:BCCGELA001_32535, sno:Snov_3279, mpri:MP3633_1963, rpr:RP294, tid:Thein_0147, rpw:M9W_00260, rpr:RP512, rpr:RP513, ras:RAS_09100, rfe:RF_0438, rpr:RP064, rru:Rru_A0650, rpr:RP765, cst:CLOST_0588, suli:C1J05_04215, tim:GMBLW1_08140